# De Novo Triacylglycerol Biosynthesis TG(22:5(7Z,10Z,13Z,16Z,19Z)/16:0/22:5(7Z,10Z,13Z,16Z,19Z)) (SMP0016155, PW017030)

Organism: Homo sapiens
Category: Metabolite Pathway / Metabolic

## Description
A triglyceride (TG, triacylglycerol, TAG, or triacylglyceride) is an ester derived from glycerol and three fatty acids. Triglycerides are the main constituents of body fat in humans and other animals, as well as vegetable fat. They are also present in the blood to enable the bidirectional transference of adipose fat and blood glucose from the liver, and are a major component of human skin oils. (Wikipedia) De novo biosynthesis of triglycerides is also known as the phosphatidic acid pathway, and it is mainly associated with the liver and adipose tissue. All membrane-localized enzymes are coloured dark green in the image. First, dihydroxyacetone phosphate (or glycerone phosphate) from glycolysis is used by the cytosolic enzyme glycerol-3-phosphate dehydrogenase [NAD(+)] to synthesize sn-glycerol 3-phosphate. Second, the mitochondrial outer membrane enzyme glycerol-3-phosphate acyltransferase esterifies an acyl-group to the sn-1 position of sn-glycerol 3-phosphate to form 1-acyl-sn-glycerol 3-phosphate (lysophosphatidic acid or LPA). The next three steps are localized to the endoplasmic reticulum membrane. The enzyme 1-acyl-sn-glycerol-3-phosphate acyltransferase converts LPA into phosphatidic acid (1,2-diacyl-sn-glycerol 3-phosphate) by esterifying an acyl-group to the sn-2 position of the glycerol backbone. Next, magnesium-dependent phosphatidate phosphatase catalyzes the conversion of phosphatidic acid into diacylglycerol. Last, the enzyme diacylglycerol O-acyltransferase synthesizes triacylglycerol from diacylglycerol and a fatty acyl-CoA.

## Reactions
1. NADH + Dihydroxyacetone phosphate + Hydrogen Ion => NAD + Glycerol 3-phosphate; catalyst: Glycerol-3-phosphate dehydrogenase [NAD(+)], cytoplasmic (GPD1)
2. Clupanodonoyl-CoA + Glycerol 3-phosphate => Coenzyme A + LPA(22:5(7Z,10Z,13Z,16Z,19Z)/0:0); catalyst: Glycerol-3-phosphate acyltransferase 1, mitochondrial (GPAM)
3. Palmityl-CoA + LPA(22:5(7Z,10Z,13Z,16Z,19Z)/0:0) => Coenzyme A + PA(22:5(7Z,10Z,13Z,16Z,19Z)/16:0); catalyst: 1-acyl-sn-glycerol-3-phosphate acyltransferase alpha (AGPAT1)
4. Water + PA(22:5(7Z,10Z,13Z,16Z,19Z)/16:0) => DG(22:5(7Z,10Z,13Z,16Z,19Z)/16:0/0:0) + Phosphate; catalyst: Phosphatidate phosphatase LPIN1 (LPIN1)
5. Clupanodonoyl-CoA + DG(22:5(7Z,10Z,13Z,16Z,19Z)/16:0/0:0) => Coenzyme A + TG(22:5(7Z,10Z,13Z,16Z,19Z)/16:0/22:5(7Z,10Z,13Z,16Z,19Z))[iso3]; catalyst: Diacylglycerol O-acyltransferase 1 (DGAT1)

## Linked pathways
Glycolysis via Dihydroxyacetone phosphate

## Proteins
Glycerol-3-phosphate acyltransferase 1, mitochondrial (GPAM, Q9HCL2); Glycerol-3-phosphate dehydrogenase [NAD(+)], cytoplasmic (GPD1, P21695); 1-acyl-sn-glycerol-3-phosphate acyltransferase alpha (AGPAT1, Q99943); Diacylglycerol O-acyltransferase 1 (DGAT1, O75907); Phosphatidate phosphatase LPIN1 (LPIN1, Q14693)

## Metabolites
Clupanodonoyl-CoA; Coenzyme A; DG(22:5(7Z,10Z,13Z,16Z,19Z)/16:0/0:0); Dihydroxyacetone phosphate; Glycerol 3-phosphate; Hydrogen Ion; LPA(22:5(7Z,10Z,13Z,16Z,19Z)/0:0); NAD; NADH; PA(22:5(7Z,10Z,13Z,16Z,19Z)/16:0); Palmityl-CoA; Phosphate; TG(22:5(7Z,10Z,13Z,16Z,19Z)/16:0/22:5(7Z,10Z,13Z,16Z,19Z))[iso3]; Water

## References
PMID 18238778, PMID 21873652, PMID 16214399, PMID 8944226, PMID 24549054, PMID 7772607, PMID 14702039, PMID 17974005